Folate metabolism in Klebsiella pneumoniae KCTC 2242
Subsystem of AGORA2 Klebsiella pneumoniae KCTC 2242, a genome-scale metabolic model of Klebsiella pneumoniae KCTC 2242, version 2.01. It holds 27 reactions and 41 genes.
Reactions are grouped by the subsystem they have in other AGORA2 strains.

1. 4-amino-4-deoxychorismate synthase, EC 2.6.1.85
   chorismate + L-glutamine -> 4-amino-4-deoxychorismate + L-glutamate  (cytoplasm)
   Genes: KPN2242_RS22725 or KPN2242_RS09895 or KPN2242_RS15230

2. 4-aminobenzoate synthase, EC 4.1.3.38
   4-amino-4-deoxychorismate -> 4-Aminobenzoate + proton + Pyruvate  (cytoplasm)
   Genes: WP_004224090.1 or KPN2242_RS08965

3. dihydropteroate synthase, EC 2.5.1.15
   2-Amino-4-hydroxy-6-hydroxymethyl-7,8-dihydropteridine + 4-Aminobenzoate -> Dihydropteroate + Water  (cytoplasm)
   Genes: WP_002918371.1 or KPN2242_RS21955 or WP_002898157.1

4. dihydrofolate synthase, EC 6.3.2.12
   ATP + Dihydropteroate + L-glutamate -> ADP + 7,8-Dihydrofolate + proton + hydrogenphosphate  (cytoplasm)
   Genes: KPN2242_RS17350 and KPN2242_RS17350

5. dihydrofolate reductase, EC 1.5.1.3
   7,8-Dihydrofolate + Nicotinamide adenine dinucleotide phosphate <-> Folate + Nicotinamide adenine dinucleotide phosphate - reduced  (cytoplasm)
   Genes: KPN2242_RS10910 or WP_002894255.1 or KPN2242_RS02820 or WP_002888320.1

6. Dihydrofolate Reductase, EC 1.5.1.3
   7,8-Dihydrofolate + proton + Nicotinamide adenine dinucleotide phosphate - reduced <-> Nicotinamide adenine dinucleotide phosphate + 5,6,7,8-Tetrahydrofolate  (cytoplasm)
   Genes: KPN2242_RS10910 or WP_002894255.1 or KPN2242_RS02820 or WP_002888320.1

7. 5-Formyltetrahydrofolate:L-glutamate N-formiminotransferase
   5-formyltetrahydrofolate(2-) + L-glutamate <-> proton + N-Formyl-L-glutamate + 5,6,7,8-Tetrahydrofolate  (cytoplasm)
   Genes: WP_004150007.1 or KPN2242_RS22425

8. TetrahydrofolateL-glutamate gamma-ligase (ADP-forming), EC 6.3.2.17
   ATP + L-glutamate + 5,6,7,8-Tetrahydrofolate -> ADP + proton + hydrogenphosphate + Tetrahydrofolyl-[Glu](2)  (cytoplasm)
   Genes: KPN2242_RS17350 and KPN2242_RS17350

9. Glutamate formiminotransferase (EC 2.1.2.5) @ Glutamate formyltransferase
   5-Formiminotetrahydrofolate + L-glutamate <-> N-Formimidoyl-L-glutamate + proton + 5,6,7,8-Tetrahydrofolate  (cytoplasm)
   Genes: KPN2242_RS22425 or WP_004150007.1

10. Glycine Cleavage System, EC 2.1.2.10
   Glycine + Nicotinamide adenine dinucleotide + 5,6,7,8-Tetrahydrofolate -> Carbon dioxide + 5,10-Methylenetetrahydrofolate + Nicotinamide adenine dinucleotide - reduced + Ammonium  (cytoplasm)
   Genes: WP_004180373.1 or WP_014599259.1 or KPN2242_RS17985 or WP_004145656.1

11. methylenetetrahydrofolate reductase NADPH2, EC 1.5.1.20
   5-Methyltetrahydrofolate + Nicotinamide adenine dinucleotide phosphate <-> 2 proton + 5,10-Methylenetetrahydrofolate + Nicotinamide adenine dinucleotide phosphate - reduced  (cytoplasm)
   Genes: KPN2242_RS25300 or WP_002882952.1

12. Methylenetetrahydrofolate Dehydrogenase (NADP), EC 1.5.1.5
   5,10-Methylenetetrahydrofolate + Nicotinamide adenine dinucleotide phosphate <-> 5,10-Methenyltetrahydrofolate + Nicotinamide adenine dinucleotide phosphate - reduced  (cytoplasm)
   Genes: KPN2242_RS05105 and KPN2242_RS05105

13. aminomethyltransferase
   5-formyltetrahydrofolate(2-) + proton <-> Water + 5,10-Methenyltetrahydrofolate  (cytoplasm)
   Genes: WP_004145656.1 or KPN2242_RS17985

14. Methenyltetrahydrofolate Cyclohydrolase, EC 3.5.4.9
   Water + 5,10-Methenyltetrahydrofolate <-> 10-Formyltetrahydrofolate + proton  (cytoplasm)
   Genes: KPN2242_RS05105 and KPN2242_RS05105

15. Folylpolyglutamate Synthetase (10Fthf), EC 6.3.2.17
   10-Formyltetrahydrofolate + ATP + 4 L-glutamate -> 10-formyltetrahydrofolate-[Glu](5) + ADP + 3 Water + proton + hydrogenphosphate  (cytoplasm)
   Genes: KPN2242_RS17350 and KPN2242_RS17350

16. formyltetrahydrofolate deformylase, EC 3.5.1.10
   10-Formyltetrahydrofolate + Water -> Formate + proton + 5,6,7,8-Tetrahydrofolate  (cytoplasm)
   Genes: WP_004151854.1 or KPN2242_RS14650

17. rxn03005
   N2-Formyl-N1-(5-phospho-D-ribosyl)glycinamide + 2 proton + 5,6,7,8-Tetrahydrofolate <-> N1-(5-Phospho-D-ribosyl)glycinamide + Water + 5,10-Methenyltetrahydrofolate  (cytoplasm)
   Genes: WP_004145656.1 or KPN2242_RS17985

18. dihydropteroate synthase, EC 2.5.1.15
   2-Amino-4-hydroxy-6-hydroxymethyl-7,8-dihydropteridine diphosphate + 4-Aminobenzoate -> Dihydropteroate + Diphosphate  (cytoplasm)
   Genes: KPN2242_RS21955 or WP_002918371.1 or WP_002898157.1

19. alkaline phosphatase (Dihydroneopterin), EC 3.1.3.1
   7,8-dihydroneopterin 3-triphosphate(4-) + 3 Water -> Dihydroneopterin + 2 proton + 3 hydrogenphosphate  (cytoplasm)
   Genes: KPN2242_RS04285 or WP_002902516.1 or WP_004222931.1

20. dihydroneopterin aldolase, EC 4.1.2.25
   Dihydroneopterin -> 2-Amino-4-hydroxy-6-hydroxymethyl-7,8-dihydropteridine + glycolaldehyde  (cytoplasm)
   Genes: KPN2242_RS21305

21. 2-amino-4-hydroxy-6-hydroxymethyldihydropteridine diphosphokinase, EC 2.7.6.3
   2-Amino-4-hydroxy-6-hydroxymethyl-7,8-dihydropteridine + ATP -> 2-Amino-4-hydroxy-6-hydroxymethyl-7,8-dihydropteridine diphosphate + AMP + proton  (cytoplasm)
   Genes: KPN2242_RS03345

22. Meso-diaminopimelate D-dehydrogenase, EC 1.4.1.16
   meso-2,6-Diaminoheptanedioate + Water + Nicotinamide adenine dinucleotide phosphate <-> proton + L-2-Amino-6-oxopimelate + Nicotinamide adenine dinucleotide phosphate - reduced + Ammonium  (cytoplasm)
   Genes: WP_004176526.1 or WP_004222831.1 or WP_004151574.1

23. 5-Formethyltetrahydrofolate Cyclo-Ligase, EC 6.3.3.2
   5-formyltetrahydrofolate(2-) + ATP -> ADP + 5,10-Methenyltetrahydrofolate + hydrogenphosphate  (cytoplasm)
   Genes: KPN2242_RS20760 or WP_002916490.1 or WP_004224933.1 or WP_004898393.1 or KPN2242_RS12525

24. GTP 7, 8-8, 9-Dihydrolase, EC 3.5.4.16
   GTP + Water -> Formamidopyrimidine nucleoside triphosphate  (cytoplasm)
   Genes: KPN2242_RS16710 or KPN2242_RS26555 or WP_004899487.1 or KPN2242_RS16525

25. Formamidopyrimidine Nucleoside Triphosphate 7, 8-8, 9-Dihydrolase, EC 3.5.4.16
   Formamidopyrimidine nucleoside triphosphate + Water -> 2,5-Diaminopyrimidine nucleoside triphosphate + Formate + proton  (cytoplasm)
   Genes: KPN2242_RS16710 or KPN2242_RS26555 or WP_004899487.1 or KPN2242_RS16525

26. GTP 7, 8-8, 9-Dihydrolase, EC 3.5.4.16
   2,5-Diaminopyrimidine nucleoside triphosphate -> 2,5-Diamino-6-(5-triphosphoryl-3,4-trihydroxy-2-oxopentyl)- amino-4-oxopyrimidine  (cytoplasm)
   Genes: KPN2242_RS16710 or KPN2242_RS26555 or WP_004899487.1 or KPN2242_RS16525

27. 2-Amino-4-Hydroxy-6- (Erythro-1, 2, 3-Trihydroxypropyl) Dihydropteridine Triphosphate 7, 8-8, 9-Dihydrolase, EC 3.5.4.16
   7,8-dihydroneopterin 3-triphosphate(4-) + Water -> 2,5-Diamino-6-(5-triphosphoryl-3,4-trihydroxy-2-oxopentyl)- amino-4-oxopyrimidine  (cytoplasm)
   Genes: KPN2242_RS16710 or KPN2242_RS26555 or KPN2242_RS16525 or WP_004899487.1